EColiCore2 (ECC2) (klamt-lab/CommModelPy): Reactions with no subsystem (part 2 of 4)
Organism: an organism or community that the file does not name
934 reactions.

211. IPMD
   3-Carboxy-2-hydroxy-4-methylpentanoate + Nicotinamideadeninedinucleotide -> 3-Carboxy-4-methyl-2-oxopentanoate + H+ + Nicotinamideadeninedinucleotide-reduced  (internal_Species)

212. OMCDC
   3-Carboxy-4-methyl-2-oxopentanoate + H+ -> 4-Methyl-2-oxopentanoate + CO2  (internal_Species)

213. LEUTAi
   4-Methyl-2-oxopentanoate + L-Glutamate -> 2-Oxoglutarate + L-Leucine  (internal_Species)

214. SDPTA
   2-Oxoglutarate + N-Succinyl-LL-2,6-diaminoheptanedioate <-> L-Glutamate + N-Succinyl-2-L-amino-6-oxoheptanedioate  (internal_Species)

215. HSTPT
   L-Glutamate + 3-(Imidazol-4-yl)-2-oxopropylphosphate -> 2-Oxoglutarate + L-Histidinolphosphate  (internal_Species)

216. TYRTA
   2-Oxoglutarate + L-Tyrosine <-> 3-(4-Hydroxyphenyl)pyruvate + L-Glutamate  (internal_Species)

217. PSERT
   3-Phosphohydroxypyruvate + L-Glutamate -> 2-Oxoglutarate + O-Phospho-L-serine  (internal_Species)

218. VALTA
   2-Oxoglutarate + L-Valine <-> 3-Methyl-2-oxobutanoate + L-Glutamate  (internal_Species)

219. IPPS
   3-Methyl-2-oxobutanoate + Acetyl-CoA + H2O -> 3-Carboxy-3-hydroxy-4-methylpentanoate + CoenzymeA + H+  (internal_Species)

220. IPPMIb
   2-Isopropylmaleate + H2O <-> 3-Carboxy-3-hydroxy-4-methylpentanoate  (internal_Species)

221. PDH
   CoenzymeA + Nicotinamideadeninedinucleotide + Pyruvate -> Acetyl-CoA + CO2 + Nicotinamideadeninedinucleotide-reduced  (internal_Species)

222. ACCOAC
   Acetyl-CoA + ATP + Bicarbonate -> ADP + H+ + Malonyl-CoA + Phosphate  (internal_Species)

223. MALCOAMT
   S-Adenosyl-L-methionine + Malonyl-CoA -> S-Adenosyl-L-homocysteine + malonyl-CoAmethylester  (internal_Species)

224. OGMEACPS
   H+ + Malonyl-[acyl-carrierprotein] + malonyl-CoAmethylester -> CO2 + CoenzymeA + 3-Oxo-glutaryl-[acyl-carrierprotein]methylester  (internal_Species)

225. PFL
   CoenzymeA + Pyruvate -> Acetyl-CoA + Formate  (internal_Species)

226. CS
   Acetyl-CoA + H2O + Oxaloacetate -> Citrate + CoenzymeA + H+  (internal_Species)

227. ACONTa
   Citrate <-> cis-Aconitate + H2O  (internal_Species)

228. ACONTb
   cis-Aconitate + H2O <-> Isocitrate  (internal_Species)

229. ICL
   Isocitrate -> Glyoxylate + Succinate  (internal_Species)

230. MALS
   Acetyl-CoA + Glyoxylate + H2O -> CoenzymeA + H+ + L-Malate  (internal_Species)

231. SERAT
   Acetyl-CoA + L-Serine <-> O-Acetyl-L-serine + CoenzymeA  (internal_Species)

232. CYSS
   O-Acetyl-L-serine + Hydrogensulfide -> Acetate + L-Cysteine + H+  (internal_Species)

233. ACt2rpp
   Acetate (ac_p_ecoli1) + H+ (h_p_ecoli1) <-> Acetate (ac_c_ecoli1) + H+ (h_c_ecoli1)  (internal_Species)

234. PPNCL2
   D-4#-Phosphopantothenate + CTP + L-Cysteine -> N-((R)-4-Phosphopantothenoyl)-L-cysteine + CMP + H+ + Diphosphate  (internal_Species)

235. PPCDC
   N-((R)-4-Phosphopantothenoyl)-L-cysteine + H+ -> CO2 + Pantetheine4#-phosphate  (internal_Species)

236. PTPATi
   ATP + H+ + Pantetheine4#-phosphate -> Dephospho-CoA + Diphosphate  (internal_Species)

237. DPCOAK
   ATP + Dephospho-CoA -> ADP + CoenzymeA + H+  (internal_Species)

238. SHSL1
   L-Cysteine + O-Succinyl-L-homoserine -> L-Cystathionine + H+ + Succinate  (internal_Species)

239. CYSTL
   L-Cystathionine + H2O -> L-Homocysteine + Ammonium + Pyruvate  (internal_Species)

240. ACLS
   H+ + 2 Pyruvate -> (S)-2-Acetolactate + CO2  (internal_Species)

241. KARA1
   (R)-2,3-Dihydroxy-3-methylbutanoate + Nicotinamideadeninedinucleotidephosphate <-> (S)-2-Acetolactate + H+ + Nicotinamideadeninedinucleotidephosphate-reduced  (internal_Species)

242. DPR
   2-Dehydropantoate + H+ + Nicotinamideadeninedinucleotidephosphate-reduced -> Nicotinamideadeninedinucleotidephosphate + (R)-Pantoate  (internal_Species)

243. GND
   6-Phospho-D-gluconate + Nicotinamideadeninedinucleotidephosphate -> CO2 + Nicotinamideadeninedinucleotidephosphate-reduced + D-Ribulose5-phosphate  (internal_Species)

244. EGMEACPR
   Enoylglutaryl-[acyl-carrierprotein]methylester + H+ + Nicotinamideadeninedinucleotidephosphate-reduced -> Glutaryl-[acyl-carrierprotein]methylester + Nicotinamideadeninedinucleotidephosphate  (internal_Species)

245. OPMEACPS
   Glutaryl-[acyl-carrierprotein]methylester + H+ + Malonyl-[acyl-carrierprotein] -> acylcarrierprotein + CO2 + 3-Oxo-pimeloyl-[acyl-carrierprotein]methylester  (internal_Species)

246. UAGAAT
   (R)-3-Hydroxytetradecanoyl-[acyl-carrierprotein] + UDP-N-acetyl-D-glucosamine <-> acylcarrierprotein + UDP-3-O-(3-hydroxytetradecanoyl)-N-acetylglucosamine  (internal_Species)

247. UHGADA
   H2O + UDP-3-O-(3-hydroxytetradecanoyl)-N-acetylglucosamine -> Acetate + UDP-3-O-(3-hydroxytetradecanoyl)-D-glucosamine  (internal_Species)

248. OPMEACPR
   H+ + Nicotinamideadeninedinucleotidephosphate-reduced + 3-Oxo-pimeloyl-[acyl-carrierprotein]methylester -> 3-Hydroxypimeloyl-[acyl-carrierprotein]methylester + Nicotinamideadeninedinucleotidephosphate  (internal_Species)

249. OPMEACPD
   3-Hydroxypimeloyl-[acyl-carrierprotein]methylester -> Enoylpimeloyl-[acyl-carrierprotein]methylester + H2O  (internal_Species)

250. EPMEACPR
   Enoylpimeloyl-[acyl-carrierprotein]methylester + H+ + Nicotinamideadeninedinucleotidephosphate-reduced -> Nicotinamideadeninedinucleotidephosphate + Pimeloyl-[acyl-carrierprotein]methylester  (internal_Species)

251. GTHOr
   Oxidizedglutathione + H+ + Nicotinamideadeninedinucleotidephosphate-reduced <-> 2 Reducedglutathione + Nicotinamideadeninedinucleotidephosphate  (internal_Species)

252. GRXR
   glutaredoxin(oxidized) + 2 Reducedglutathione -> glutaredoxin(reduced) + Oxidizedglutathione  (internal_Species)

253. PAPSR2
   glutaredoxin(reduced) + 3#-Phosphoadenylylsulfate -> glutaredoxin(oxidized) + 2 H+ + Adenosine3#,5#-bisphosphate + Sulfite  (internal_Species)

254. BPNT
   H2O + Adenosine3#,5#-bisphosphate -> AMP + Phosphate  (internal_Species)

255. SULRi
   5 H+ + 3 Nicotinamideadeninedinucleotidephosphate-reduced + Sulfite -> 3 H2O + Hydrogensulfide + 3 Nicotinamideadeninedinucleotidephosphate  (internal_Species)

256. HSDy
   L-Homoserine + Nicotinamideadeninedinucleotidephosphate <-> L-Aspartate4-semialdehyde + H+ + Nicotinamideadeninedinucleotidephosphate-reduced  (internal_Species)

257. DHDPS
   L-Aspartate4-semialdehyde + Pyruvate -> 2,3-Dihydrodipicolinate + H+ + 2 H2O  (internal_Species)

258. MTHFD
   5,10-Methylenetetrahydrofolate + Nicotinamideadeninedinucleotidephosphate <-> 5,10-Methenyltetrahydrofolate + Nicotinamideadeninedinucleotidephosphate-reduced  (internal_Species)

259. MTHFC
   H2O + 5,10-Methenyltetrahydrofolate <-> 10-Formyltetrahydrofolate + H+  (internal_Species)

260. NADTRHD
   Nicotinamideadeninedinucleotide + Nicotinamideadeninedinucleotidephosphate-reduced -> Nicotinamideadeninedinucleotide-reduced + Nicotinamideadeninedinucleotidephosphate  (internal_Species)

261. NADH16pp
   4 H+ + Nicotinamideadeninedinucleotide-reduced + Ubiquinone-8 <-> Nicotinamideadeninedinucleotide + Ubiquinol-8 + 3 H+  (internal_Species)

262. ME1
   L-Malate + Nicotinamideadeninedinucleotide -> CO2 + Nicotinamideadeninedinucleotide-reduced + Pyruvate  (internal_Species)

263. NADH17pp
   4 H+ + Menaquinone8 + Nicotinamideadeninedinucleotide-reduced -> Menaquinol8 + Nicotinamideadeninedinucleotide + 3 H+  (internal_Species)

264. FRD2
   Fumarate + Menaquinol8 -> Menaquinone8 + Succinate  (internal_Species)

265. NADK
   ATP + Nicotinamideadeninedinucleotide -> ADP + H+ + Nicotinamideadeninedinucleotidephosphate  (internal_Species)

266. ME2
   L-Malate + Nicotinamideadeninedinucleotidephosphate -> CO2 + Nicotinamideadeninedinucleotidephosphate-reduced + Pyruvate  (internal_Species)

267. OGMEACPR
   H+ + Nicotinamideadeninedinucleotidephosphate-reduced + 3-Oxo-glutaryl-[acyl-carrierprotein]methylester -> 3-Hydroxyglutaryl-[acyl-carrierprotein]methylester + Nicotinamideadeninedinucleotidephosphate  (internal_Species)

268. OGMEACPD
   3-Hydroxyglutaryl-[acyl-carrierprotein]methylester -> Enoylglutaryl-[acyl-carrierprotein]methylester + H2O  (internal_Species)

269. THD2pp
   Nicotinamideadeninedinucleotide-reduced + Nicotinamideadeninedinucleotidephosphate + 2 H+ -> 2 H+ + Nicotinamideadeninedinucleotide + Nicotinamideadeninedinucleotidephosphate-reduced  (internal_Species)

270. PDX5PO2
   Nicotinamideadeninedinucleotide + Pyridoxine5#-phosphate -> H+ + Nicotinamideadeninedinucleotide-reduced + Pyridoxal5#-phosphate  (internal_Species)

271. TRSARr
   2-Hydroxy-3-oxopropanoate + H+ + Nicotinamideadeninedinucleotide-reduced <-> (R)-Glycerate + Nicotinamideadeninedinucleotide  (internal_Species)

272. GLYCK
   ATP + (R)-Glycerate -> 3-Phospho-D-glycerate + ADP + H+  (internal_Species)

273. PGCD
   3-Phospho-D-glycerate + Nicotinamideadeninedinucleotide -> 3-Phosphohydroxypyruvate + H+ + Nicotinamideadeninedinucleotide-reduced  (internal_Species)

274. PGM
   D-Glycerate2-phosphate <-> 3-Phospho-D-glycerate  (internal_Species)

275. PDX5PS
   1-deoxy-D-xylulose5-phosphate + Nicotinamideadeninedinucleotide + O-Phospho-4-hydroxy-L-threonine -> CO2 + H+ + 2 H2O + Nicotinamideadeninedinucleotide-reduced + Pyridoxine5#-phosphate + Phosphate  (internal_Species)

276. PPND
   Nicotinamideadeninedinucleotide + Prephenate -> 3-(4-Hydroxyphenyl)pyruvate + CO2 + Nicotinamideadeninedinucleotide-reduced  (internal_Species)

277. SHCHD2
   dihydrosirohydrochlorin + Nicotinamideadeninedinucleotide -> H+ + Nicotinamideadeninedinucleotide-reduced + sirohydrochlorin  (internal_Species)

278. SHCHF
   Fe2+ + sirohydrochlorin -> 3 H+ + Siroheme  (internal_Species)

279. THZPSN3
   ATP + dehydroglycine + 1-deoxy-D-xylulose5-phosphate + H+ + IscSwithboundsulfur + Nicotinamideadeninedinucleotidephosphate-reduced -> 4-Methyl-5-(2-phosphoethyl)-thiazole + AMP + CO2 + 2 H2O + IscSsulfuracceptorprotein + Nicotinamideadeninedinucleotidephosphate + Diphosphate  (internal_Species)

280. TYRL
   S-Adenosyl-L-methionine + Nicotinamideadeninedinucleotidephosphate-reduced + L-Tyrosine -> p-Cresol + 5#-Deoxyadenosine + dehydroglycine + H+ + L-Methionine + Nicotinamideadeninedinucleotidephosphate  (internal_Species)

281. UAPGR
   H+ + Nicotinamideadeninedinucleotidephosphate-reduced + UDP-N-acetyl-3-O-(1-carboxyvinyl)-D-glucosamine -> Nicotinamideadeninedinucleotidephosphate + UDP-N-acetylmuramate  (internal_Species)

282. UAMAS
   L-Alanine + ATP + UDP-N-acetylmuramate -> ADP + H+ + Phosphate + UDP-N-acetylmuramoyl-L-alanine  (internal_Species)

283. UAMAGS
   ATP + D-Glutamate + UDP-N-acetylmuramoyl-L-alanine -> ADP + H+ + Phosphate + UDP-N-acetylmuramoyl-L-alanyl-D-glutamate  (internal_Species)

284. UAAGDS
   meso-2,6-Diaminoheptanedioate + ATP + UDP-N-acetylmuramoyl-L-alanyl-D-glutamate -> ADP + H+ + Phosphate + UDP-N-acetylmuramoyl-L-alanyl-D-gamma-glutamyl-meso-2,6-diaminopimelate  (internal_Species)

285. POX
   H2O + Pyruvate + Ubiquinone-8 -> Acetate + CO2 + Ubiquinol-8  (internal_Species)

286. PPS
   ATP + H2O + Pyruvate -> AMP + 2 H+ + Phosphoenolpyruvate + Phosphate  (internal_Species)

287. ENO
   D-Glycerate2-phosphate <-> H2O + Phosphoenolpyruvate  (internal_Species)

288. GLCptspp
   Phosphoenolpyruvate + D-Glucose -> D-Glucose6-phosphate + Pyruvate  (internal_Species)

289. PGI
   D-Glucose6-phosphate <-> D-Fructose6-phosphate  (internal_Species)

290. PFK
   ATP + D-Fructose6-phosphate -> ADP + D-Fructose1,6-bisphosphate + H+  (internal_Species)

291. FBP
   D-Fructose1,6-bisphosphate + H2O -> D-Fructose6-phosphate + Phosphate  (internal_Species)

292. TRPAS2
   H2O + L-Tryptophan <-> Indole + Ammonium + Pyruvate  (internal_Species)

293. VPAMTr
   3-Methyl-2-oxobutanoate + L-Alanine <-> Pyruvate + L-Valine  (internal_Species)

294. KDOPS
   D-Arabinose5-phosphate + H2O + Phosphoenolpyruvate -> 3-Deoxy-D-manno-octulosonate8-phosphate + Phosphate  (internal_Species)

295. KDOPP
   H2O + 3-Deoxy-D-manno-octulosonate8-phosphate -> 3-Deoxy-D-manno-2-octulosonate + Phosphate  (internal_Species)

296. KDOCT2
   CTP + 3-Deoxy-D-manno-2-octulosonate -> CMP-3-deoxy-D-manno-octulosonate + Diphosphate  (internal_Species)

297. MOAT
   CMP-3-deoxy-D-manno-octulosonate + 2,3,2#3#-Tetrakis(beta-hydroxymyristoyl)-D-glucosaminyl-1,6-beta-D-glucosamine1,4#-bisphosphate -> CMP + H+ + KDO-lipidIV(A)  (internal_Species)

298. MOAT2
   CMP-3-deoxy-D-manno-octulosonate + KDO-lipidIV(A) -> CMP + H+ + KDO(2)-lipidIV(A)  (internal_Species)

299. K2L4Aabcpp
   ATP + H2O + KDO(2)-lipidIV(A) -> ADP + H+ + Phosphate + KDO(2)-lipidIV(A)  (internal_Species)

300. K2L4Aabctex
   ATP + H2O + KDO(2)-lipidIV(A) -> ADP + H+ + Phosphate + KDO(2)-lipidIV(A)  (internal_Species)

301. PPC
   CO2 + H2O + Phosphoenolpyruvate -> H+ + Oxaloacetate + Phosphate  (internal_Species)

302. PPCK
   ATP + Oxaloacetate -> ADP + CO2 + Phosphoenolpyruvate  (internal_Species)

303. PSCVT
   Phosphoenolpyruvate + Shikimate5-phosphate <-> 5-O-(1-Carboxyvinyl)-3-phosphoshikimate + Phosphate  (internal_Species)

304. CHORS
   5-O-(1-Carboxyvinyl)-3-phosphoshikimate -> chorismate + Phosphate  (internal_Species)

305. ANS
   chorismate + L-Glutamine -> Anthranilate + L-Glutamate + H+ + Pyruvate  (internal_Species)

306. CHORM
   chorismate -> Prephenate  (internal_Species)

307. PPNDH
   H+ + Prephenate -> CO2 + H2O + Phenylpyruvate  (internal_Species)

308. CHRPL
   chorismate -> 4-Hydroxybenzoate + Pyruvate  (internal_Species)

309. PYK
   ADP + H+ + Phosphoenolpyruvate -> ATP + Pyruvate  (internal_Species)

310. UAGCVT
   Phosphoenolpyruvate + UDP-N-acetyl-D-glucosamine -> Phosphate + UDP-N-acetyl-3-O-(1-carboxyvinyl)-D-glucosamine  (internal_Species)

311. PMEACPE
   H2O + Pimeloyl-[acyl-carrierprotein]methylester -> Methanol + Pimeloyl-[acyl-carrierprotein]  (internal_Species)

312. MEOHtrpp
   Methanol (meoh_p_ecoli1) <-> Methanol (meoh_c_ecoli1)  (internal_Species)

313. AOXSr2
   L-Alanine + Pimeloyl-[acyl-carrierprotein] -> 8-Amino-7-oxononanoate + acylcarrierprotein + CO2  (internal_Species)

314. A5PISO
   D-Ribulose5-phosphate <-> D-Arabinose5-phosphate  (internal_Species)

315. DB4PS
   D-Ribulose5-phosphate -> 3,4-dihydroxy-2-butanone4-phosphate + H+ + forBIO c  (internal_Species)

316. RPE
   D-Ribulose5-phosphate <-> D-Xylulose5-phosphate  (internal_Species)

317. RPI
   alpha-D-Ribose5-phosphate <-> D-Ribulose5-phosphate  (internal_Species)

318. PANTS
   beta-Alanine + ATP + (R)-Pantoate -> AMP + H+ + (R)-Pantothenate + Diphosphate  (internal_Species)

319. PNTK
   ATP + (R)-Pantothenate -> D-4#-Phosphopantothenate + ADP + H+  (internal_Species)

320. FUM
   Fumarate + H2O <-> L-Malate  (internal_Species)

321. G1PACT
   Acetyl-CoA + D-Glucosamine1-phosphate -> N-Acetyl-D-glucosamine1-phosphate + CoenzymeA + H+  (internal_Species)

322. UAGDP
   N-Acetyl-D-glucosamine1-phosphate + H+ + UTP -> Diphosphate + UDP-N-acetyl-D-glucosamine  (internal_Species)

323. FHL
   Formate + H+ -> CO2 + H2  (internal_Species)

324. H2tpp
   H2 (h2_p_ecoli1) <-> H2 (h2_c_ecoli1)  (internal_Species)

325. FORtppi
   Formate (for_c_ecoli1) -> Formate (for_p_ecoli1)  (internal_Species)

326. FORtex
   Formate (for_e_ecoli1) <-> Formate (for_p_ecoli1)  (internal_Species)

327. MOHMT
   3-Methyl-2-oxobutanoate + H2O + 5,10-Methylenetetrahydrofolate -> 2-Dehydropantoate + 5,6,7,8-Tetrahydrofolate  (internal_Species)

328. PSP L
   H2O + O-Phospho-L-serine -> Phosphate + L-Serine  (internal_Species)

329. PSSA160
   CDP-1,2-dihexadecanoylglycerol + L-Serine -> CMP + H+ + phosphatidylserine(dihexadecanoyl,n-C16:0)  (internal_Species)

330. PSD160
   H+ + phosphatidylserine(dihexadecanoyl,n-C16:0) -> CO2 + phosphatidylethanolamine(dihexadecanoyl,n-C16:0)  (internal_Species)

331. PE160abcpp
   ATP + H2O + phosphatidylethanolamine(dihexadecanoyl,n-C16:0) -> ADP + H+ + Phosphate + phosphatidylethanolamine(dihexadecanoyl,n-C16:0)  (internal_Species)

332. PSSA161
   CDP-1,2-dihexadec-9-enoylglycerol + L-Serine -> CMP + H+ + phosphatidylserine(dihexadec-9-enoyl,n-C16:1)  (internal_Species)

333. PSD161
   H+ + phosphatidylserine(dihexadec-9-enoyl,n-C16:1) -> CO2 + phosphatidylethanolamine(dihexadec-9enoyl,n-C16:1)  (internal_Species)

334. PE161abcpp
   ATP + H2O + phosphatidylethanolamine(dihexadec-9enoyl,n-C16:1) -> ADP + H+ + Phosphate + phosphatidylethanolamine(dihexadec-9enoyl,n-C16:1)  (internal_Species)

335. HISTP
   H2O + L-Histidinolphosphate -> L-Histidinol + Phosphate  (internal_Species)

336. GMPS2
   ATP + L-Glutamine + H2O + Xanthosine5#-phosphate -> AMP + L-Glutamate + GMP + 2 H+ + Diphosphate  (internal_Species)

337. GK1
   ATP + GMP <-> ADP + GDP  (internal_Species)

338. UDCPDPS
   Farnesyldiphosphate + 8 Isopentenyldiphosphate -> 8 Diphosphate + Undecaprenyldiphosphate  (internal_Species)

339. IPDDI
   Isopentenyldiphosphate <-> Dimethylallyldiphosphate  (internal_Species)

340. THDPS
   H2O + Succinyl-CoA + 2,3,4,5-Tetrahydrodipicolinate -> CoenzymeA + N-Succinyl-2-L-amino-6-oxoheptanedioate  (internal_Species)

341. UPPDC1
   4 H+ + UroporphyrinogenIII -> 4 CO2 + CoproporphyrinogenIII  (internal_Species)

342. PROt2rpp
   H+ (h_p_ecoli1) + L-Proline (pro__L_p_ecoli1) <-> H+ (h_c_ecoli1) + L-Proline (pro__L_c_ecoli1)  (internal_Species)

343. CTPS2
   ATP + L-Glutamine + H2O + UTP -> ADP + CTP + L-Glutamate + 2 H+ + Phosphate  (internal_Species)

344. DASYN160
   CTP + H+ + 1,2-dihexadecanoyl-sn-glycerol3-phosphate -> CDP-1,2-dihexadecanoylglycerol + Diphosphate  (internal_Species)

345. DASYN161
   CTP + H+ + 1,2-dihexadec-9-enoyl-sn-glycerol3-phosphate -> CDP-1,2-dihexadec-9-enoylglycerol + Diphosphate  (internal_Species)

346. NDPK3
   ATP + CDP <-> ADP + CTP  (internal_Species)

347. GLUPRT
   L-Glutamine + H2O + 5-Phospho-alpha-D-ribose1-diphosphate -> L-Glutamate + Diphosphate + 5-Phospho-beta-D-ribosylamine  (internal_Species)

348. IG3PS
   L-Glutamine + 5-[(5-phospho-1-deoxyribulos-1-ylamino)methylideneamino]-1-(5-phosphoribosyl)imidazole-4-carboxamide -> 5-Amino-1-(5-Phospho-D-ribosyl)imidazole-4-carboxamide + D-erythro-1-(Imidazol-4-yl)glycerol3-phosphate + L-Glutamate + H+  (internal_Species)

349. IGPDH
   D-erythro-1-(Imidazol-4-yl)glycerol3-phosphate -> H2O + 3-(Imidazol-4-yl)-2-oxopropylphosphate  (internal_Species)

350. TMDS
   dUMP + 5,10-Methylenetetrahydrofolate -> 7,8-Dihydrofolate + dTMP  (internal_Species)

351. DTMPK
   ATP + dTMP <-> ADP + dTDP  (internal_Species)

352. NDPK4
   ATP + dTDP <-> ADP + dTTP  (internal_Species)

353. TPI
   Dihydroxyacetonephosphate <-> Glyceraldehyde3-phosphate  (internal_Species)

354. SHKK
   ATP + Shikimate -> ADP + H+ + Shikimate5-phosphate  (internal_Species)

355. DHORDfum
   (S)-Dihydroorotate + Fumarate -> Orotate + Succinate  (internal_Species)

356. ORPT
   Orotidine5#-phosphate + Diphosphate <-> Orotate + 5-Phospho-alpha-D-ribose1-diphosphate  (internal_Species)

357. ATPPRT
   ATP + 5-Phospho-alpha-D-ribose1-diphosphate -> Diphosphate + 1-(5-Phosphoribosyl)-ATP  (internal_Species)

358. PRATPP
   H2O + 1-(5-Phosphoribosyl)-ATP -> H+ + Diphosphate + 1-(5-Phosphoribosyl)-AMP  (internal_Species)

359. PRAMPC
   H2O + 1-(5-Phosphoribosyl)-AMP -> 1-(5-Phosphoribosyl)-5-[(5-phosphoribosylamino)methylideneamino]imidazole-4-carboxamide  (internal_Species)

360. PRMICI
   1-(5-Phosphoribosyl)-5-[(5-phosphoribosylamino)methylideneamino]imidazole-4-carboxamide <-> 5-[(5-phospho-1-deoxyribulos-1-ylamino)methylideneamino]-1-(5-phosphoribosyl)imidazole-4-carboxamide  (internal_Species)

361. SUCCtex
   Succinate (succ_e_ecoli1) <-> Succinate (succ_p_ecoli1)  (internal_Species)

362. GLXCL
   H+ + 2 glxBIO c -> 2-Hydroxy-3-oxopropanoate + CO2  (internal_Species)

363. APG3PAT161
   Glycerol3-phosphate + Hexadecanoyl-phosphate(n-C16:1) -> 1-hexadec-9-enoyl-sn-glycerol3-phosphate + H+ + Phosphate  (internal_Species)

364. AGPAT161
   1-hexadec-9-enoyl-sn-glycerol3-phosphate + cis-hexadec-9-enoyl-[acyl-carrierprotein](n-C16:1) -> acylcarrierprotein + 1,2-dihexadec-9-enoyl-sn-glycerol3-phosphate  (internal_Species)

365. APG3PAT160
   Glycerol3-phosphate + Hexadecanoyl-phosphate(n-C16:0) -> 1-hexadecanoyl-sn-glycerol3-phosphate + H+ + Phosphate  (internal_Species)

366. AGPAT160
   1-hexadecanoyl-sn-glycerol3-phosphate + Palmitoyl-ACP(n-C16:0ACP) -> acylcarrierprotein + 1,2-dihexadecanoyl-sn-glycerol3-phosphate  (internal_Species)

367. LPADSS
   2,3-Bis(3-hydroxytetradecanoyl)-beta-D-glucosaminyl1-phosphate + UDP-2,3-bis(3-hydroxytetradecanoyl)glucosamine -> H+ + LipidADisaccharide + UDP  (internal_Species)

368. TDSK
   ATP + LipidADisaccharide -> ADP + H+ + 2,3,2#3#-Tetrakis(beta-hydroxymyristoyl)-D-glucosaminyl-1,6-beta-D-glucosamine1,4#-bisphosphate  (internal_Species)

369. USHD
   H2O + UDP-2,3-bis(3-hydroxytetradecanoyl)glucosamine -> 2 H+ + 2,3-Bis(3-hydroxytetradecanoyl)-beta-D-glucosaminyl1-phosphate + UMP  (internal_Species)

370. UMPK
   ATP + UMP <-> ADP + UDP  (internal_Species)

371. I4FE4SR
   Flavinadeninedinucleotidereduced + 2 H+ + IscUwithtwobound[2Fe-2S]clusters -> Flavinadeninedinucleotideoxidized + IscUwithbound[4Fe-4S]cluster  (internal_Species)

372. I4FE4ST
   4 H+ + IscUwithbound[4Fe-4S]cluster -> [4Fe-4S]iron-sulfurcluster + IscUscaffoldprotein  (internal_Species)

373. OCBT
   Carbamoylphosphate + Ornithine <-> L-Citrulline + H+ + Phosphate  (internal_Species)

374. ARGSS
   L-Aspartate + ATP + L-Citrulline -> AMP + N(omega)-(L-Arginino)succinate + H+ + Diphosphate  (internal_Species)

375. ACtex
   Acetate (ac_e_ecoli1) <-> Acetate (ac_p_ecoli1)  (internal_Species)

376. ADK1
   AMP + ATP <-> 2 ADP  (internal_Species)

377. ADNK1
   Adenosine + ATP -> ADP + AMP + H+  (internal_Species)

378. ADSS
   L-Aspartate + GTP + IMP -> N6-(1,2-Dicarboxyethyl)-AMP + GDP + 2 H+ + Phosphate  (internal_Species)

379. ASNS2
   L-Aspartate + ATP + Ammonium -> AMP + L-Asparagine + H+ + Diphosphate  (internal_Species)

380. ASP1DC
   L-Aspartate + H+ -> beta-Alanine + CO2  (internal_Species)

381. ATPM
   ATP + H2O -> ADP + H+ + Phosphate  (internal_Species)

382. ATPS4rpp
   ADP + Phosphate + 4 H+ <-> ATP + 3 H+ + H2O  (internal_Species)

383. CA2tex
   Calcium (ca2_e_ecoli1) <-> Calcium (ca2_p_ecoli1)  (internal_Species)

384. CAt6pp
   Calcium (ca2_c_ecoli1) + Sodium (na1_p_ecoli1) <-> Sodium (na1_c_ecoli1) + Calcium (ca2_p_ecoli1)  (internal_Species)

385. CBMKr
   ATP + CO2 + Ammonium <-> ADP + Carbamoylphosphate + 2 H+  (internal_Species)

386. ASPCT
   L-Aspartate + Carbamoylphosphate -> N-Carbamoyl-L-aspartate + H+ + Phosphate  (internal_Species)

387. DHORTS
   (S)-Dihydroorotate + H2O <-> N-Carbamoyl-L-aspartate + H+  (internal_Species)

388. CLtex
   Chloride (cl_e_ecoli1) <-> Chloride (cl_p_ecoli1)  (internal_Species)

389. CLt3 2pp
   H+ (h_c_ecoli1) + 2 Chloride (cl_p_ecoli1) -> 2 Chloride (cl_c_ecoli1) + H+ (h_p_ecoli1)  (internal_Species)

390. CO2tex
   CO2 (co2_e_ecoli1) <-> CO2 (co2_p_ecoli1)  (internal_Species)

391. CO2tpp
   CO2 (co2_p_ecoli1) <-> CO2 (co2_c_ecoli1)  (internal_Species)

392. COBALT2tex
   Co2+ (cobalt2_e_ecoli1) <-> Co2+ (cobalt2_p_ecoli1)  (internal_Species)

393. COBALT2tpp
   Co2+ (cobalt2_p_ecoli1) -> Co2+ (cobalt2_c_ecoli1)  (internal_Species)

394. CPMPS
   GTP + H2O -> cyclicpyranopterinmonophosphate + Diphosphate  (internal_Species)

395. CU2tex
   Cu2+ (cu2_e_ecoli1) <-> Cu2+ (cu2_p_ecoli1)  (internal_Species)

396. CU2tpp
   Cu2+ (cu2_p_ecoli1) -> Cu2+ (cu2_c_ecoli1)  (internal_Species)

397. CYTBO3 4pp
   4 H+ + 0.5 O2 + Ubiquinol-8 -> H2O + Ubiquinone-8 + 4 H+  (internal_Species)

398. CYTK1
   ATP + CMP <-> ADP + CDP  (internal_Species)

399. D-LACtex
   D-Lactate (lac__D_e_ecoli1) <-> D-Lactate (lac__D_p_ecoli1)  (internal_Species)

400. DADK
   ATP + dAMP <-> ADP + dADP  (internal_Species)

401. DHAD1
   (R)-2,3-Dihydroxy-3-methylbutanoate -> 3-Methyl-2-oxobutanoate + H2O  (internal_Species)

402. DURIK1
   ATP + Deoxyuridine -> ADP + dUMP + H+  (internal_Species)

403. ETOHtex
   Ethanol (etoh_e_ecoli1) <-> Ethanol (etoh_p_ecoli1)  (internal_Species)

404. ETOHtrpp
   Ethanol (etoh_p_ecoli1) <-> Ethanol (etoh_c_ecoli1)  (internal_Species)

405. FACOAE120
   Dodecanoyl-CoA(n-C12:0CoA) + H2O -> CoenzymeA + Dodecanoate(n-C12:0) + H+  (internal_Species)

406. FACOAE160
   H2O + Palmitoyl-CoA(n-C16:0CoA) -> CoenzymeA + H+ + Hexadecanoate(n-C16:0)  (internal_Species)

407. FACOAE161
   H2O + Hexadecenoyl-CoA(n-C16:1CoA) -> CoenzymeA + H+ + Hexadecenoate(n-C16:1)  (internal_Species)

408. FE2tex
   Fe2+ (fe2_e_ecoli1) <-> Fe2+ (fe2_p_ecoli1)  (internal_Species)

409. FE2tpp
   Fe2+ (fe2_p_ecoli1) -> Fe2+ (fe2_c_ecoli1)  (internal_Species)

410. FE3tex
   Fe3+ (fe3_e_ecoli1) <-> Fe3+ (fe3_p_ecoli1)  (internal_Species)

411. FE3abcpp
   ATP + H2O + Fe3+ -> ADP + Fe3+ + H+ + Phosphate  (internal_Species)

412. GLCtex
   D-Glucose (glc__D_e_ecoli1) <-> D-Glucose (glc__D_p_ecoli1)  (internal_Species)

413. GLCt2pp
   D-Glucose (glc__D_p_ecoli1) + H+ (h_p_ecoli1) -> D-Glucose (glc__D_c_ecoli1) + H+ (h_c_ecoli1)  (internal_Species)

414. HEX1
   ATP + D-Glucose -> ADP + D-Glucose6-phosphate + H+  (internal_Species)

415. GLYCtex
   Glycerol (glyc_e_ecoli1) <-> Glycerol (glyc_p_ecoli1)  (internal_Species)

416. GLYCtpp
   Glycerol (glyc_c_ecoli1) <-> Glycerol (glyc_p_ecoli1)  (internal_Species)

417. GLYK
   ATP + Glycerol -> ADP + Glycerol3-phosphate + H+  (internal_Species)

418. G3PD5
   Glycerol3-phosphate + Ubiquinone-8 -> Dihydroxyacetonephosphate + Ubiquinol-8  (internal_Species)

419. GTPCI
   GTP + H2O -> 2-Amino-4-hydroxy-6-(erythro-1,2,3-trihydroxypropyl)dihydropteridinetriphosphate + H+ + forBIO c  (internal_Species)

420. DNTPPA
   2-Amino-4-hydroxy-6-(erythro-1,2,3-trihydroxypropyl)dihydropteridinetriphosphate + H2O -> Dihydroneopterinmonophosphate + H+ + Diphosphate  (internal_Species)

421. DNMPPA
   Dihydroneopterinmonophosphate + H2O -> Dihydroneopterin + Phosphate  (internal_Species)

422. DHNPA2r
   Dihydroneopterin <-> 6-hydroxymethyldihydropterin + Glycolaldehyde  (internal_Species)

423. HPPK2
   6-hydroxymethyldihydropterin + ATP -> 6-hydroxymethyl-dihydropterinpyrophosphate + AMP + H+  (internal_Species)

424. GTPCII2
   GTP + 3 H2O -> 2,5-Diamino-6-(ribosylamino)-4-(3H)-pyrimidinone5#-phosphate + 2 H+ + Diphosphate + forBIO c  (internal_Species)

425. DHPPDA2
   2,5-Diamino-6-(ribosylamino)-4-(3H)-pyrimidinone5#-phosphate + H+ + H2O -> 5-Amino-6-(5#-phosphoribosylamino)uracil + Ammonium  (internal_Species)

426. H2Otex
   H2O (h2o_e_ecoli1) <-> H2O (h2o_p_ecoli1)  (internal_Species)

427. H2Otpp
   H2O (h2o_p_ecoli1) <-> H2O (h2o_c_ecoli1)  (internal_Species)

428. H2tex
   H2 (h2_e_ecoli1) <-> H2 (h2_p_ecoli1)  (internal_Species)

429. HCO3E
   CO2 + H2O <-> H+ + Bicarbonate  (internal_Species)

430. HSK
   ATP + L-Homoserine -> ADP + H+ + O-Phospho-L-homoserine  (internal_Species)

431. THRS
   H2O + O-Phospho-L-homoserine -> Phosphate + L-Threonine  (internal_Species)

432. THRD L
   L-Threonine -> 2-Oxobutanoate + Ammonium  (internal_Species)

433. Htex
   H+ (h_e_ecoli1) <-> H+ (h_p_ecoli1)  (internal_Species)

434. IPPMIa
   3-Carboxy-2-hydroxy-4-methylpentanoate <-> 2-Isopropylmaleate + H2O  (internal_Species)

435. Ktex
   potassium (k_e_ecoli1) <-> potassium (k_p_ecoli1)  (internal_Species)

436. Kt2pp
   H+ (h_p_ecoli1) + potassium (k_p_ecoli1) -> H+ (h_c_ecoli1) + potassium (k_c_ecoli1)  (internal_Species)

437. MEOHtex
   Methanol (meoh_e_ecoli1) <-> Methanol (meoh_p_ecoli1)  (internal_Species)

438. MG2tex
   magnesium (mg2_e_ecoli1) <-> magnesium (mg2_p_ecoli1)  (internal_Species)

439. MG2t3 2pp
   2 H+ (h_c_ecoli1) + magnesium (mg2_p_ecoli1) <-> magnesium (mg2_c_ecoli1) + 2 H+ (h_p_ecoli1)  (internal_Species)

440. MNtex
   Mn2+ (mn2_e_ecoli1) <-> Mn2+ (mn2_p_ecoli1)  (internal_Species)

441. MN2tpp
   Mn2+ (mn2_p_ecoli1) -> Mn2+ (mn2_c_ecoli1)  (internal_Species)

442. MOBDtex
   Molybdate (mobd_e_ecoli1) <-> Molybdate (mobd_p_ecoli1)  (internal_Species)

443. MOBDabcpp
   ATP + H2O + Molybdate -> ADP + H+ + Molybdate + Phosphate  (internal_Species)

444. NDPK1
   ATP + GDP <-> ADP + GTP  (internal_Species)

445. NDPK2
   ATP + UDP <-> ADP + UTP  (internal_Species)

446. NH4tex
   Ammonium (nh4_e_ecoli1) <-> Ammonium (nh4_p_ecoli1)  (internal_Species)

447. NH4tpp
   Ammonium (nh4_p_ecoli1) <-> Ammonium (nh4_c_ecoli1)  (internal_Species)

448. NI2tex
   nickel (ni2_e_ecoli1) <-> nickel (ni2_p_ecoli1)  (internal_Species)

449. NI2tpp
   nickel (ni2_p_ecoli1) -> nickel (ni2_c_ecoli1)  (internal_Species)

450. NTD6
   dAMP + H2O -> Deoxyadenosine + Phosphate  (internal_Species)

451. O2tex
   O2 (o2_e_ecoli1) <-> O2 (o2_p_ecoli1)  (internal_Species)

452. O2tpp
   O2 (o2_p_ecoli1) <-> O2 (o2_c_ecoli1)  (internal_Species)

453. OMPDC
   H+ + Orotidine5#-phosphate -> CO2 + UMP  (internal_Species)

454. PIt2rpp
   H+ (h_p_ecoli1) + Phosphate (pi_p_ecoli1) <-> H+ (h_c_ecoli1) + Phosphate (pi_c_ecoli1)  (internal_Species)

455. PItex
   Phosphate (pi_e_ecoli1) <-> Phosphate (pi_p_ecoli1)  (internal_Species)

456. PPKr
   ATP + Phosphate <-> ADP + Diphosphate  (internal_Species)

457. PRASCSi
   5-amino-1-(5-phospho-D-ribosyl)imidazole-4-carboxylate + L-Aspartate + ATP -> (S)-2-[5-Amino-1-(5-phospho-D-ribosyl)imidazole-4-carboxamido]succinate + ADP + H+ + Phosphate  (internal_Species)

458. PROt4pp
   Sodium (na1_p_ecoli1) + L-Proline (pro__L_p_ecoli1) -> Sodium (na1_c_ecoli1) + L-Proline (pro__L_c_ecoli1)  (internal_Species)

459. SDPDS
   H2O + N-Succinyl-LL-2,6-diaminoheptanedioate -> LL-2,6-Diaminoheptanedioate + Succinate  (internal_Species)

460. DAPE
   LL-2,6-Diaminoheptanedioate <-> meso-2,6-Diaminoheptanedioate  (internal_Species)

461. DAPDC
   meso-2,6-Diaminoheptanedioate + H+ -> CO2 + L-Lysine  (internal_Species)

462. SO4tex
   Sulfate (so4_e_ecoli1) <-> Sulfate (so4_p_ecoli1)  (internal_Species)

463. SO4t2pp
   H+ (h_p_ecoli1) + Sulfate (so4_p_ecoli1) -> H+ (h_c_ecoli1) + Sulfate (so4_c_ecoli1)  (internal_Species)

464. SADT2
   ATP + GTP + H2O + Sulfate -> Adenosine5#-phosphosulfate + GDP + Phosphate + Diphosphate  (internal_Species)

465. ADSK
   Adenosine5#-phosphosulfate + ATP -> ADP + H+ + 3#-Phosphoadenylylsulfate  (internal_Species)

466. Zn2tex
   Zinc (zn2_e_ecoli1) <-> Zinc (zn2_p_ecoli1)  (internal_Species)

467. ZN2tpp
   Zinc (zn2_p_ecoli1) -> Zinc (zn2_c_ecoli1)  (internal_Species)

468. ACODA
   N2-Acetyl-L-ornithine + H2O -> Ornithine + Acetate  (internal_Species)

469. ACKr
   Acetate + ATP <-> Acetylphosphate + ADP  (internal_Species)

470. PTAr
   Acetyl-CoA + Phosphate <-> Acetylphosphate + CoenzymeA  (internal_Species)